One subsystem of Model Exported from COBRA Toolbox (emilpaulitz/PCM), a genome-scale metabolic model of an organism or community that the file does not name: 42 reactions and 20 genes.

1. ATP:L-aspartate 4-phosphotransferase, EC 2.7.2.4
   Adenosine 5-triphosphate + Aspartate → Adenosine 5-diphosphate + Aspartyl-4-phosphate  (chloroplast)
   Genes: ATAre_6_1G37750

2. L-Aspartate-4-semialdehyde:NADP+ oxidoreductase (phosphorylating) (reversible), EC 1.2.1.11
   NADPH + H+, proton + Aspartyl-4-phosphate → NADP+ + Orthophosphate + Aspartate 4-semialdehyde  (chloroplast)

3. L-Homoserine:NAD+ oxidoreductase (reversible), EC 1.1.1.3
   NADH + H+, proton + Aspartate 4-semialdehyde → Homoserine + NAD+  (chloroplast)
   Genes: ATAre_6_1G37750

4. H-Ser kinase, EC 2.7.1.39
   Adenosine 5-triphosphate + Homoserine → Adenosine 5-diphosphate + H+, proton + O-Phosphohomoserine  (chloroplast)
   Genes: ATAre_6_2G17270
   KEGG R01771

5. L-serine:pyruvate aminotransferase
   Pyruvate + H+, proton + Serine → L-Alanine + Hydroxypyruvate  (chloroplast)
   Note: Evidence and GPR from Uniprot or BRENDA

6. L-serine:pyruvate aminotransferase (reversible)
   L-Alanine + Hydroxypyruvate → Pyruvate + H+, proton + Serine  (chloroplast)
   Note: Evidence and GPR from Uniprot or BRENDA

7. 3-Phospho-D-glycerate:NAD+ 2-oxidoreductase (reversible), EC 1.1.1.95
   NADH + H+, proton + 3-Phosphohydroxypyruvate → 3-Phosphoglycerate + NAD+  (chloroplast)
   Genes: ATAre_6_1G26360

8. 3-Phospho-D-glycerate:NAD+ 2-oxidoreductase, EC 1.1.1.95
   3-Phosphoglycerate + NAD+ → NADH + H+, proton + 3-Phosphohydroxypyruvate  (chloroplast)
   Genes: ATAre_6_1G26360

9. 3-Phospho-D-glycerate:NAD+ 2-oxidoreductase (reversible), EC 1.1.1.95
   NADH + H+, proton + 3-Phosphohydroxypyruvate → 3-Phosphoglycerate + NAD+  (chloroplast)
   Genes: ATAre_6_3G28580

10. 3-Phospho-D-glycerate:NAD+ 2-oxidoreductase, EC 1.1.1.95
   3-Phosphoglycerate + NAD+ → NADH + H+, proton + 3-Phosphohydroxypyruvate  (chloroplast)
   Genes: ATAre_6_3G28580

11. 3-Phospho-D-glycerate:NAD+ 2-oxidoreductase (reversible), EC 1.1.1.95
   NADH + H+, proton + 3-Phosphohydroxypyruvate → 3-Phosphoglycerate + NAD+  (chloroplast)
   Genes: ATAre_6_4G41370

12. 3-Phospho-D-glycerate:NAD+ 2-oxidoreductase, EC 1.1.1.95
   3-Phosphoglycerate + NAD+ → NADH + H+, proton + 3-Phosphohydroxypyruvate  (chloroplast)
   Genes: ATAre_6_4G41370

13. L-Homoserine:NAD+ oxidoreductase (reversible), EC 1.1.1.3
   NADH + H+, proton + Aspartate 4-semialdehyde → Homoserine + NAD+  (chloroplast)
   Genes: ATAre_6_4G27020

14. L-Homoserine:NAD+ oxidoreductase, EC 1.1.1.3
   Homoserine + NAD+ → NADH + H+, proton + Aspartate 4-semialdehyde  (chloroplast)
   Genes: ATAre_6_1G37750

15. L-homoserine:NADP+ oxidoreductase (reversible), EC 1.1.1.3
   NADPH + H+, proton + Aspartate 4-semialdehyde → NADP+ + Homoserine  (chloroplast)
   Genes: ATAre_6_1G37750

16. L-Homoserine:NAD+ oxidoreductase, EC 1.1.1.3
   Homoserine + NAD+ → NADH + H+, proton + Aspartate 4-semialdehyde  (chloroplast)
   Genes: ATAre_6_4G27020

17. L-homoserine:NADP+ oxidoreductase (reversible), EC 1.1.1.3
   NADPH + H+, proton + Aspartate 4-semialdehyde → NADP+ + Homoserine  (chloroplast)
   Genes: ATAre_6_4G27020

18. L-homoserine:NADP+ oxidoreductase, EC 1.1.1.3
   NADP+ + Homoserine → NADPH + H+, proton + Aspartate 4-semialdehyde  (chloroplast)
   Genes: ATAre_6_1G37750

19. choline,reduced-ferredoxin:oxygen oxidoreductase
   O2, oxygen + 2 H+, proton + Choline + 2 Reduced ferredoxin → 2 H2O, water + 2 Oxidized ferredoxin + Betaine aldehyde  (chloroplast)
   Genes: ATAre_6_4G36920
   Note: Imported from aragem model, gpr from Uniprot

20. L-serine hydro-lyase (adding homocysteine; L-cystathionine-forming) (reversible)
   H2O, water + Cystathionine → Homocysteine + Serine  (chloroplast)
   Genes: ATAre_6_2G42500
   Note: Evidence and GPR from Uniprot or BRENDA

21. L-serine hydro-lyase (adding homocysteine; L-cystathionine-forming)
   Homocysteine + Serine → H2O, water + Cystathionine  (chloroplast)
   Genes: ATAre_6_2G42500
   Note: Evidence and GPR from Uniprot or BRENDA

22. O-phospho-L-homoserine phosphate-lyase (adding water;L-threonine-forming), EC 4.2.3.1
   H2O, water + O-Phosphohomoserine → Orthophosphate + L-Threonine  (chloroplast)
   Genes: ATAre_6_1G64560

23. L-threonine acetaldehyde-lyase (glycine-forming)
   L-Threonine → Glycine + Acetaldehyde  (chloroplast)
   Note: Evidence and GPR from Uniprot or BRENDA

24. L-threonine acetaldehyde-lyase (glycine-forming) (reversible)
   Glycine + Acetaldehyde → L-Threonine  (chloroplast)
   Note: Evidence and GPR from Uniprot or BRENDA

25. L-threonine ammonia-lyase (2-oxobutanoate-forming), EC 4.3.1.19
   L-Threonine → 2-Oxobutanoate + Ammonia  (chloroplast)
   Genes: ATAre_6_3G18780

26. O-phospho-L-homoserine phosphate-lyase (adding water;L-threonine-forming), EC 4.2.3.1
   H2O, water + O-Phosphohomoserine → Orthophosphate + L-Threonine  (chloroplast)
   Genes: ATAre_6_4G36870

27. L-serine ammonia-lyase, EC 4.3.1.19
   Serine → Pyruvate + Ammonia  (chloroplast)
   Genes: ATAre_6_3G18780

28. L-serine hydro-lyase [adding 1-C-(indol-3-yl)glycerol 3-phosphate; L-tryptophan and glyceraldehyde-3-phosphate-forming], EC 4.2.1.20
   Indoleglycerol phosphate + Serine → H2O, water + L-Tryptophan + 2 H+, proton + Glyceraldehyde 3-phosphate  (chloroplast)
   Genes: ATAre_6_3G49780 and ATAre_6_4G34090

29. L-serine hydro-lyase [adding 1-C-(indol-3-yl)glycerol 3-phosphate; L-tryptophan and glyceraldehyde-3-phosphate-forming], EC 4.2.1.20
   Indoleglycerol phosphate + Serine → H2O, water + L-Tryptophan + 2 H+, proton + Glyceraldehyde 3-phosphate  (chloroplast)
   Genes: ATAre_6_3G49780 and ATAre_6_5G53010

30. L-Aspartate-4-semialdehyde:NADP+ oxidoreductase (phosphorylating), EC 1.2.1.11
   NADP+ + Orthophosphate + Aspartate 4-semialdehyde → NADPH + H+, proton + Aspartyl-4-phosphate  (chloroplast)

31. L-homoserine:NADP+ oxidoreductase, EC 1.1.1.3
   NADP+ + Homoserine → NADPH + H+, proton + Aspartate 4-semialdehyde  (chloroplast)
   Genes: ATAre_6_4G27020

32. 3-Phosphoserine:2-oxoglutarate aminotransferase (reversible), EC 2.6.1.52
   Glutamate + 3-Phosphohydroxypyruvate → alpha-Ketoglutarate, 2-Oxoglutarate + O-Phosphoserine  (chloroplast)
   Genes: ATAre_6_2G17590

33. 3-Phosphoserine:2-oxoglutarate aminotransferase, EC 2.6.1.52
   alpha-Ketoglutarate, 2-Oxoglutarate + O-Phosphoserine → Glutamate + 3-Phosphohydroxypyruvate  (chloroplast)
   Genes: ATAre_6_2G17590

34. 3-Phosphoserine:2-oxoglutarate aminotransferase (reversible), EC 2.6.1.52
   Glutamate + 3-Phosphohydroxypyruvate → alpha-Ketoglutarate, 2-Oxoglutarate + O-Phosphoserine  (chloroplast)
   Genes: ATAre_6_4G42760

35. 3-Phosphoserine:2-oxoglutarate aminotransferase, EC 2.6.1.52
   alpha-Ketoglutarate, 2-Oxoglutarate + O-Phosphoserine → Glutamate + 3-Phosphohydroxypyruvate  (chloroplast)
   Genes: ATAre_6_4G42760

36. D-phosphoglycerate 2,3-phosphomutase (reversible), EC 5.4.2.11
   3-Phosphoglycerate → 2-Phosphoglycerate  (chloroplast)
   Genes: ATAre_6_1G30420

37. D-phosphoglycerate 2,3-phosphomutase, EC 5.4.2.11
   2-Phosphoglycerate → 3-Phosphoglycerate  (chloroplast)
   Genes: ATAre_6_1G30420

38. D-phosphoglycerate 2,3-phosphomutase (reversible), EC 5.4.2.11
   3-Phosphoglycerate → 2-Phosphoglycerate  (chloroplast)
   Genes: ATAre_6_1G69540

39. D-phosphoglycerate 2,3-phosphomutase, EC 5.4.2.11
   2-Phosphoglycerate → 3-Phosphoglycerate  (chloroplast)
   Genes: ATAre_6_1G69540

40. ATP:L-aspartate 4-phosphotransferase, EC 2.7.2.4
   Adenosine 5-triphosphate + Aspartate → Adenosine 5-diphosphate + Aspartyl-4-phosphate  (chloroplast)
   Genes: ATAre_6_3G11070

41. ATP:L-aspartate 4-phosphotransferase, EC 2.7.2.4
   Adenosine 5-triphosphate + Aspartate → Adenosine 5-diphosphate + Aspartyl-4-phosphate  (chloroplast)
   Genes: ATAre_6_4G27020

42. ATP:L-aspartate 4-phosphotransferase, EC 2.7.2.4
   Adenosine 5-triphosphate + Aspartate → Adenosine 5-diphosphate + Aspartyl-4-phosphate  (chloroplast)
   Genes: ATAre_6_5G21100

Subsystem: Glycine, serine and threonine metabolism